Cardiolipin Biosynthesis CL(i-12:0/i-20:0/i-12:0/a-17:0) (SMP0053757, PW054665)

Organism: Homo sapiens
Category: Disease

Steps
1. NADH + Dihydroxyacetone phosphate + Hydrogen Ion => NAD + Glycerol 3-phosphate; catalyst: Glycerol-3-phosphate dehydrogenase [NAD(+)], cytoplasmic (GPD1)
2. Isododecanoyl-CoA + Glycerol 3-phosphate => Coenzyme A + LPA(i-12:0/0:0); catalyst: Glycerol-3-phosphate acyltransferase 1, mitochondrial (GPAM)
3. LPA(i-12:0/0:0) + Isoeicosanoyl-CoA => Coenzyme A + PA(i-12:0/i-20:0); catalyst: 1-acyl-sn-glycerol-3-phosphate acyltransferase epsilon (AGPAT5)
4. Cytidine triphosphate + PA(i-12:0/i-20:0) => CDP-DG(i-12:0/i-20:0) + Pyrophosphate; catalyst: Phosphatidate cytidylyltransferase 2 (CDS2); EC 2.7.7.41
5. CDP-DG(i-12:0/i-20:0) + Glycerol 3-phosphate => Cytidine monophosphate + PGP(i-12:0/i-20:0); catalyst: CDP-diacylglycerol--glycerol-3-phosphate 3-phosphatidyltransferase, mitochondrial (PGS1); EC 2.7.8.5
6. Water + PGP(i-12:0/i-20:0) => Phosphate + PG(i-12:0/i-20:0); catalyst: Phosphatidylglycerophosphatase and protein-tyrosine phosphatase 1 (PTPMT1)
7. CDP-DG(i-12:0/a-17:0) + PG(i-12:0/i-20:0) => Cytidine monophosphate + CL(i-12:0/i-20:0/i-12:0/a-17:0); catalyst: Cardiolipin synthase (CRLS1)

Linked pathways
Glycolysis via Dihydroxyacetone phosphate

Proteins
Phosphatidate cytidylyltransferase 2 (CDS2, O95674); Cardiolipin synthase (CRLS1, Q9UJA2); CDP-diacylglycerol--glycerol-3-phosphate 3-phosphatidyltransferase, mitochondrial (PGS1, Q32NB8); Glycerol-3-phosphate acyltransferase 1, mitochondrial (GPAM, Q9HCL2); Glycerol-3-phosphate dehydrogenase [NAD(+)], cytoplasmic (GPD1, P21695); Phosphatidylglycerophosphatase and protein-tyrosine phosphatase 1 (PTPMT1, Q8WUK0); 1-acyl-sn-glycerol-3-phosphate acyltransferase epsilon (AGPAT5, Q9NUQ2)

Metabolites
CDP-DG(i-12:0/a-17:0); CDP-DG(i-12:0/i-20:0); CL(i-12:0/i-20:0/i-12:0/a-17:0); Coenzyme A; Cytidine monophosphate; Cytidine triphosphate; Dihydroxyacetone phosphate; Glycerol 3-phosphate; Hydrogen Ion; Isododecanoyl-CoA; Isoeicosanoyl-CoA; LPA(i-12:0/0:0); NAD; NADH; PA(i-12:0/i-20:0); PG(i-12:0/i-20:0); PGP(i-12:0/i-20:0); Phosphate; Pyrophosphate; Water

Summary
Cardiolipin (CL) is an important component of the inner mitochondrial membrane where it constitutes about 20% of the total lipid composition. It is essential for the optimal function of numerous enzymes that are involved in mitochondrial energy metabolism. (Wikipedia) Cardiolipin biosynthesis occurs mainly in the mitochondria, but there also exists an alternative synthesis route for CDP-diacylglycerol that takes place in the endoplasmic reticulum. This second route may supplement this pathway. All membrane-localized enzymes are coloured dark green in the image. First, dihydroxyacetone phosphate (or glycerone phosphate) from glycolysis is used by the cytosolic enzyme glycerol-3-phosphate dehydrogenase [NAD(+)] to synthesize sn-glycerol 3-phosphate. Second, the mitochondrial outer membrane enzyme glycerol-3-phosphate acyltransferase esterifies an acyl-group to the sn-1 position of sn-glycerol 3-phosphate to form 1-acyl-sn-glycerol 3-phosphate (lysophosphatidic acid or LPA). Third, the enzyme 1-acyl-sn-glycerol-3-phosphate acyltransferase converts LPA into phosphatidic acid (PA or 1,2-diacyl-sn-glycerol 3-phosphate) by esterifying an acyl-group to the sn-2 position of the glycerol backbone. PA is then transferred to the inner mitochondrial membrane to continue cardiolipin synthesis. Fourth, magnesium-dependent phosphatidate cytidylyltransferase catalyzes the conversion of PA into CDP-diacylglycerol. Fifth, CDP-diacylglycerol--glycerol-3-phosphate 3-phosphatidyltransferase synthesizes phosphatidylglycerophosphate (PGP). Sixth, phosphatidylglycerophosphatase and protein-tyrosine phosphatase dephosphorylates PGP to form phosphatidylglycerol (PG). Last, cardiolipin synthase catalyzes the synthesis of cardiolipin by transferring a phosphatidyl group from a second CDP-diacylglycerol to PG. It requires a divalent metal cation cofactor. Newly synthesized cardiolipins undergo remodeling, a process carried out by the enzyme tafazzin. A mutated tafazzin gene disrupts this post-synthetic remodeling and causes Barth syndrome (BTHS), an X-linked human disease (PMID: 16973164). BTHS patients seem to lack acyl specificity and consequently, many potential cardiolipin species can exist (PMID: 16226238).

References
PMID 16678169, PMID 21173190, PMID 22409430, PMID 18238778, PMID 16460752, PMID 24549054, PMID 7772607, PMID 14702039, PMID 17974005